Pathway: Microbial metabolism in diverse environments - Sulfitobacter rhodophyticola
KEGG pathway srhd01120
Organism: Sulfitobacter rhodophyticola (Prokaryotes > Bacteria > Alphaproteobacteria > Sulfitobacter)
Genes are placed on KEGG's reference pathway by orthology. The organism may not use every step.
Only part of this genome's gene assignments is listed here.
Class: Pathway map

## Reactions
Acetyl-CoA <=> Malonyl-CoA. ATP + Acetyl-CoA + HCO3- <=> ADP + Orthophosphate + Malonyl-CoA (R00742, EC 6.4.1.2). Catalysed by acetyl-CoA carboxylase, biotin carboxylase subunit: accC (AB4X18_03180); acetyl-CoA carboxylase carboxyl transferase subunit beta: accD (AB4X18_16955).
Propenoyl-CoA <=> Propanoyl-CoA. Propanoyl-CoA + NADP+ <=> Propenoyl-CoA + NADPH + H+ (R00919, EC 1.3.1.-). Catalysed by acrylyl-CoA reductase (NADPH): acuI (AB4X18_05635).
(R)-Methylmalonyl-CoA <=> Succinyl-CoA (R00833, EC 5.4.99.2). Catalysed by methylmalonyl-CoA mutase: scpA (AB4X18_07565).
Succinate <=> Fumarate. Quinone + Succinate <=> Hydroquinone + Fumarate (R02164, EC 1.3.5.1). Catalysed by succinate dehydrogenase flavoprotein subunit: sdhA (AB4X18_10300).
Fumarate <=> (S)-Malate. (S)-Malate <=> Fumarate + H2O (R01082, EC 4.2.1.2). Catalysed by fumarate hydratase, class II: fumC (AB4X18_05690).
L-erythro-3-Methylmalyl-CoA <=> 2-Methylfumaryl-CoA. L-erythro-3-Methylmalyl-CoA <=> 2-Methylfumaryl-CoA + H2O (R05076, EC 4.2.1.148). Catalysed by 2-methylfumaryl-CoA hydratase: AB4X18_10360.
Oxaloacetate <=> (S)-Malate. (S)-Malate + NAD+ <=> Oxaloacetate + NADH + H+ (R00342, EC 1.1.1.37). Catalysed by malate dehydrogenase: mdh (AB4X18_10325).
Succinate <=> Succinyl-CoA. ATP + Succinate + CoA <=> ADP + Orthophosphate + Succinyl-CoA (R00405, EC 6.2.1.5). Catalysed by succinyl-CoA synthetase alpha subunit: sucD (AB4X18_10395); succinyl-CoA synthetase beta subunit: sucC (AB4X18_10380).
2-Oxoglutarate <=> L-Glutamate. L-Glutamate + NADP+ + H2O <=> 2-Oxoglutarate + Ammonia + NADPH + H+ (R00248, EC 1.4.1.13). Catalysed by glutamate synthase (NADPH) large chain: gltB (AB4X18_14460).
3-Phospho-D-glyceroyl phosphate <=> D-Glyceraldehyde 3-phosphate. D-Glyceraldehyde 3-phosphate + Orthophosphate + NAD+ <=> 3-Phospho-D-glyceroyl phosphate + NADH + H+ (R01061, EC 1.2.1.12). Catalysed by glyceraldehyde 3-phosphate dehydrogenase (phosphorylating): gap (AB4X18_03535).
D-Fructose 1,6-bisphosphate <=> D-Fructose 6-phosphate. D-Fructose 1,6-bisphosphate + H2O <=> D-Fructose 6-phosphate + Orthophosphate (R00762, EC 3.1.3.11). Catalysed by fructose-1,6-bisphosphatase II / sedoheptulose-1,7-bisphosphatase: glpX (AB4X18_02755).
Sedoheptulose 1,7-bisphosphate <=> Sedoheptulose 7-phosphate. Sedoheptulose 1,7-bisphosphate + H2O <=> Sedoheptulose 7-phosphate + Orthophosphate (R01845, EC 3.1.3.11, 3.1.3.37). Catalysed by fructose-1,6-bisphosphatase II / sedoheptulose-1,7-bisphosphatase: glpX.
D-Ribose 5-phosphate <=> D-Ribulose 5-phosphate (R01056, EC 5.3.1.6). Catalysed by ribose 5-phosphate isomerase A: rpiA (AB4X18_01870).
Glycine <=> L-Serine. 5,10-Methylenetetrahydrofolate + Glycine + H2O <=> Tetrahydrofolate + L-Serine (R00945, EC 2.1.2.1). Catalysed by glycine hydroxymethyltransferase: glyA (AB4X18_20835).
2-Phospho-D-glycerate <=> Phosphoenolpyruvate. 2-Phospho-D-glycerate <=> Phosphoenolpyruvate + H2O (R00658, EC 4.2.1.11). Catalysed by enolase 1/2/3: eno (AB4X18_06130).
Phenylacetyl-CoA <=> 2-(1,2-Epoxy-1,2-dihydrophenyl)acetyl-CoA. Phenylacetyl-CoA + Oxygen + NADPH + H+ <=> 2-(1,2-Epoxy-1,2-dihydrophenyl)acetyl-CoA + H2O + NADP+ (R09838, EC 1.14.13.149). Catalysed by ring-1,2-phenylacetyl-CoA epoxidase subunit PaaA: paaA (AB4X18_14565).
3-Oxoadipyl-CoA <=> Succinyl-CoA. Succinyl-CoA + Acetyl-CoA <=> CoA + 3-Oxoadipyl-CoA (R00829, EC 2.3.1.174). Catalysed by 3-oxoadipyl-CoA thiolase: pcaF (AB4X18_14560).
10-Formyltetrahydrofolate <=> 5,10-Methenyltetrahydrofolate. 5,10-Methenyltetrahydrofolate + H2O <=> 10-Formyltetrahydrofolate + H+ (R01655, EC 3.5.4.9). Catalysed by methylenetetrahydrofolate dehydrogenase (NADP+) / methenyltetrahydrofolate cyclohydrolase: folD (AB4X18_09845).
5,10-Methenyltetrahydrofolate <=> 5,10-Methylenetetrahydrofolate. 5,10-Methylenetetrahydrofolate + NADP+ <=> 5,10-Methenyltetrahydrofolate + NADPH (R01220, EC 1.5.1.5). Catalysed by methylenetetrahydrofolate dehydrogenase (NADP+) / methenyltetrahydrofolate cyclohydrolase: folD.
(2R)-3-Sulfolactate <=> 3-Sulfopyruvate. (2R)-3-Sulfolactate + NAD+ <=> 3-Sulfopyruvate + NADH + H+ (R07136, EC 1.1.1.37). Catalysed by malate dehydrogenase: mdh.
Nitrite <=> Nitrate. Nitrite + Acceptor + H2O <=> Nitrate + Reduced acceptor (R00798, EC 1.7.99.-). Catalysed by nitrate reductase / nitrite oxidoreductase, beta subunit: narH (AB4X18_13815).
Nitrate <=> Nitrite. Nitrate + Hydroquinone <=> Nitrite + Quinone + H2O (R09497, EC 1.7.5.1). Catalysed by nitrate reductase / nitrite oxidoreductase, beta subunit: narH.
Pyruvate <=> Phosphoenolpyruvate. ATP + Pyruvate <=> ADP + Phosphoenolpyruvate (R00200, EC 2.7.1.40). Catalysed by pyruvate kinase: pyk (AB4X18_16805).
Pyruvate <=> Acetyl-CoA. Pyruvate + CoA + NAD+ <=> Acetyl-CoA + CO2 + NADH + H+ (R00209, EC 1.2.1.104). Catalysed by pyruvate dehydrogenase E1 component subunit alpha: pdhA (AB4X18_03375); dihydrolipoyl dehydrogenase: lpdA (AB4X18_03455), lpdA (AB4X18_10425).
L-Glutamate <=> L-Glutamine. 2 L-Glutamate + NADP+ <=> L-Glutamine + 2-Oxoglutarate + NADPH + H+ (R00114, EC 1.4.1.13). Catalysed by glutamate synthase (NADPH) large chain: gltB.
2-Oxoglutarate <=> Succinyl-CoA. 2-Oxoglutarate + CoA + NAD+ <=> Succinyl-CoA + CO2 + NADH + H+ (R08549, EC 1.2.1.105). Catalysed by dihydrolipoyl dehydrogenase: lpdA.
L-Glutamate <=> L-Glutamyl-tRNA(Glu). tRNA(Glu) + L-Glutamate + ATP <=> L-Glutamyl-tRNA(Glu) + Diphosphate + AMP (R05578, EC 6.1.1.17). Catalysed by glutamyl-tRNA synthetase: gltX (AB4X18_06540), gltX (AB4X18_11700).
L-Serine <=> 5,10-Methylenetetrahydromethanopterin. L-Serine + 5,6,7,8-Tetrahydromethanopterin <=> 5,10-Methylenetetrahydromethanopterin + Glycine + H2O (R09099, EC 2.1.2.1). Catalysed by glycine hydroxymethyltransferase: glyA.
Homogentisate <=> 4-Maleylacetoacetate. Homogentisate + Oxygen <=> 4-Maleylacetoacetate (R02519, EC 1.13.11.5). Catalysed by homogentisate 1,2-dioxygenase: hmgA (AB4X18_08220).
Urea <=> HCO3- + Ammonia. Urea + 2 H2O <=> HCO3- + 2 Ammonia (R13420, EC 3.5.1.5). Catalysed by urease subunit alpha: ureC (AB4X18_12435).
Acrylamide <=> Acrylonitrile. Acrylamide <=> Acrylonitrile + H2O (R05379, EC 4.2.1.84). Catalysed by nitrile hydratase subunit alpha: nthA (AB4X18_02540).
2,3,4,5-Tetrahydrodipicolinate <=> (2S,4S)-4-Hydroxy-2,3,4,5-tetrahydrodipicolinate. 2,3,4,5-Tetrahydrodipicolinate + NAD+ + H2O <=> (2S,4S)-4-Hydroxy-2,3,4,5-tetrahydrodipicolinate + NADH + H+ (R04198, EC 1.17.1.8). Catalysed by 4-hydroxy-tetrahydrodipicolinate reductase: dapB (AB4X18_15805).
2,3,4,5-Tetrahydrodipicolinate <=> (2S,4S)-4-Hydroxy-2,3,4,5-tetrahydrodipicolinate. 2,3,4,5-Tetrahydrodipicolinate + NADP+ + H2O <=> (2S,4S)-4-Hydroxy-2,3,4,5-tetrahydrodipicolinate + NADPH + H+ (R04199, EC 1.17.1.8). Catalysed by 4-hydroxy-tetrahydrodipicolinate reductase: dapB.
2,3,4,5-Tetrahydrodipicolinate <=> N-Succinyl-2-L-amino-6-oxoheptanedioate. Succinyl-CoA + 2,3,4,5-Tetrahydrodipicolinate + H2O <=> CoA + N-Succinyl-2-L-amino-6-oxoheptanedioate (R04365, EC 2.3.1.117). Catalysed by 2,3,4,5-tetrahydropyridine-2,6-dicarboxylate N-succinyltransferase: dapD (AB4X18_15990).
N-Succinyl-LL-2,6-diaminoheptanedioate <=> N-Succinyl-2-L-amino-6-oxoheptanedioate. N-Succinyl-LL-2,6-diaminoheptanedioate + 2-Oxoglutarate <=> N-Succinyl-2-L-amino-6-oxoheptanedioate + L-Glutamate (R04475, EC 2.6.1.17). Catalysed by acetylornithine/N-succinyldiaminopimelate aminotransferase: AB4X18_21545.
Phenylacetonitrile <=> 2-Phenylacetamide. Phenylacetonitrile + H2O <=> 2-Phenylacetamide (R07854, EC 4.2.1.84). Catalysed by nitrile hydratase subunit alpha: nthA.
Bromoxynil <=> 3,5-Dibromo-4-hydroxybenzamide. Bromoxynil + H2O <=> 3,5-Dibromo-4-hydroxybenzamide (R07780, EC 4.2.1.84). Catalysed by nitrile hydratase subunit alpha: nthA.
Benzonitrile <=> Benzamide. Benzonitrile + H2O <=> Benzamide (R05596, EC 4.2.1.84). Catalysed by nitrile hydratase subunit alpha: nthA.
